One subsystem of 2420310.3 (emmamglass/PATHGENN), a genome-scale metabolic model of Streptococcus sp. FDAARGOS_522: 13 reactions and 18 genes.
The model file names no subsystems; reactions are grouped by the subsystem or pathway that their identifiers have in BiGG, VMH, KEGG or MetaCyc, so a group may be only a fragment of its pathway.
The model names genes by KEGG entries, such as sag:SAG1124. These are probably homologs, not this organism's own genes.

- NADP + 4-Oxobutanoate + H2O <-> NADPH + Succinate + 2 H+ in the cytosol. Succinate-Semialdehyde Dehydrogenase (Nad(P)+) (EC 1.2.1.16, 1.2.1.79), encoded by sag:SAG1124.
- H2O + NAD + 4-Oxobutanoate <-> NADH + Succinate + 2 H+ in the cytosol. Succinate-semialdehyde dehydrogenase (EC 1.2.1.16, 1.2.1.24), encoded by sag:SAG1124.
- L-Aspartate + ATP + NH3 -> L-Asparagine + PPi + AMP + 2 H+ in the cytosol. L-Aspartate:ammonia ligase (AMP-forming) (EC 6.3.1.1, 6.3.5.4), encoded by san:gbs0497.
- 2-Oxo acid + L-Asparagine <-> 2-Oxosuccinamate + L-Amino acid in the cytosol. L-Asparagine:2-oxo-acid aminotransferase (EC 2.6.1.14), encoded by sag:SAG0525.
- H2O + L-Asparagine -> NH3 + L-Aspartate in the cytosol. ASNN (EC 3.5.1.1, 3.5.1.38), encoded by sag:SAG1679 or lec:LGMK_02530.
- ATP + L-Aspartate + Citrulline -> L-Argininosuccinate + PPi + AMP + 2 H+ in the cytosol. ARGSS (EC 6.3.4.5), encoded by sag:SAG0125.
- L-Argininosuccinate <-> L-Arginine + Fumarate in the cytosol. 2-(Nomega-L-arginino)succinate arginine-lyase (fumarate-forming) (EC 4.3.2.1), encoded by sag:SAG0126.
- L-Aspartate <-> NH3 + Fumarate in the cytosol. L-Aspartate ammonia-lyase (EC 3.5.1.38, 4.3.1.1), encoded by nev:NTE_00759.
- H2O + L-Glutamine -> NH3 + L-Glutamate in the cytosol. GLUN (EC 3.5.1.2, 3.5.1.38, 6.3.5.4), encoded by haxi:HAALTHF_04080n or sagm:BSA_11160 or sak:SAK_1396 or sak:SAK_1395 or sagm:BSA_11170.
- H2O + NADP + L-Glutamate <-> NADPH + NH3 + 2-Oxoglutarate + H+ in the cytosol. Glutamate Dehydrogenase 2 (EC 1.4.1.3, 1.4.1.4), encoded by sagm:BSA_14140.
- 2-Oxoglutarate + L-Alanine <-> Pyruvate + L-Glutamate in the cytosol. ALT (EC 2.6.1.2), encoded by sagm:BSA_17340 or lrn:CMV25_06685.
- ATP + NH3 + L-Glutamate -> ADP + Phosphate + L-Glutamine + H+ in the cytosol. Glutamate-Ammonia Ligase (EC 6.3.1.2), encoded by sak:SAK_1785.
- L-Glutamine + D-fructose-6-phosphate <-> L-Glutamate + D-Glucosamine phosphate in the cytosol. Glucosamine--Fructose-6-Phosphate Aminotransferase (Isomerizing) (EC 2.6.1.16), encoded by san:gbs0933.

Genes: sag:SAG1124, san:gbs0497, sag:SAG0525, sag:SAG0125, haxi:HAALTHF_04080n, sagm:BSA_11160, sak:SAK_1396, sak:SAK_1395, sagm:BSA_11170, sag:SAG1679, lec:LGMK_02530, sagm:BSA_14140, sak:SAK_1785, nev:NTE_00759, sagm:BSA_17340, lrn:CMV25_06685, san:gbs0933, sag:SAG0126

Subsystem: Alanine, aspartate and glutamate metabolism